Cardiolipin Biosynthesis CL(10:0/13:0/23:0/24:0) (SMP0177159, PW178851)

Organism: Homo sapiens
Category: Metabolic

Summary:
Cardiolipin (CL) is an important component of the inner mitochondrial membrane where it constitutes about 20% of the total lipid composition. It is essential for the optimal function of numerous enzymes that are involved in mitochondrial energy metabolism (Wikipedia). Cardiolipin biosynthesis occurs mainly in the mitochondria, but there also exists an alternative synthesis route for CDP-diacylglycerol that takes place in the endoplasmic reticulum. This second route may supplement this pathway. All membrane-localized enzymes are coloured dark green in the image. First, dihydroxyacetone phosphate (or glycerone phosphate) from glycolysis is used by the cytosolic enzyme glycerol-3-phosphate dehydrogenase [NAD(+)] to synthesize sn-glycerol 3-phosphate. Second, the mitochondrial outer membrane enzyme glycerol-3-phosphate acyltransferase esterifies an acyl-group to the sn-1 position of sn-glycerol 3-phosphate to form 1-acyl-sn-glycerol 3-phosphate (lysophosphatidic acid or LPA). Third, the enzyme 1-acyl-sn-glycerol-3-phosphate acyltransferase converts LPA into phosphatidic acid (PA or 1,2-diacyl-sn-glycerol 3-phosphate) by esterifying an acyl-group to the sn-2 position of the glycerol backbone. PA is then transferred to the inner mitochondrial membrane to continue cardiolipin synthesis. Fourth, magnesium-dependent phosphatidate cytidylyltransferase catalyzes the conversion of PA into CDP-diacylglycerol. Fifth, CDP-diacylglycerol--glycerol-3-phosphate 3-phosphatidyltransferase synthesizes phosphatidylglycerophosphate (PGP). Sixth, phosphatidylglycerophosphatase and protein-tyrosine phosphatase dephosphorylates PGP to form phosphatidylglycerol (PG). Last, cardiolipin synthase catalyzes the synthesis of cardiolipin by transferring a phosphatidyl group from a second CDP-diacylglycerol to PG. It requires a divalent metal cation cofactor.

References:
PMID 16678169, PMID 21173190, PMID 22409430, PMID 18238778, PMID 16460752, PMID 24549054, PMID 7772607, PMID 14702039, PMID 17974005